AGORA 1.03 Escherichia albertii TW07627: Reactions with no subsystem
Organism: Escherichia albertii TW07627
25 reactions and 68 genes.

reaction | equation | compartment | EC | gene rule | PMID
ATP synthase (four protons for one ATP) | ADP [cytosol] + 4 proton [extracellular space] + hydrogenphosphate [cytosol] → ATP [cytosol] + Water [cytosol] + 3 proton [cytosol] | several | - | 502347.3.peg.4488 and 502347.3.peg.4489 and 502347.3.peg.4490 and 502347.3.peg.4491 and 502347.3.peg.4492 and 502347.3.peg.4493 and 502347.3.peg.4494 and 502347.3.peg.4495 | -
cytochrome oxidase bd (ubiquinol-8: 2 protons) | 2 proton [cytosol] + 0.5 O2 [cytosol] + Ubiquinol-8 [cytosol] → Water [cytosol] + 2 proton [extracellular space] + Ubiquinone-8 [cytosol] | several | - | (502347.3.peg.1891 and 502347.3.peg.1892) or (502347.3.peg.203 and 502347.3.peg.204) | -
formate dehydrogenase (quinone-8: 2 protons) | Formate [cytosol] + 3 proton [cytosol] + Ubiquinone-8 [cytosol] → carbon dioxide [cytosol] + 2 proton [extracellular space] + Ubiquinol-8 [cytosol] | several | 1.2.2.1 | (g.1841.peg.4132) and (g.1841.peg.4728) and (g.1841.peg.1840) and (g.1841.peg.1915) and (g.1841.peg.4085) and (g.1841.peg.1039) and (g.1841.peg.1321) | -
ferredoxin oxidoreductase | Reduced ferredoxin + Nicotinamide adenine dinucleotide phosphate ⇌ Oxidized ferredoxin + proton + Nicotinamide adenine dinucleotide phosphate - reduced | cytosol | - | g.1841.peg.4592 | -
hydrogen:ferredoxin oxidoreductase | Reduced ferredoxin → Oxidized ferredoxin + Hydrogen | cytosol | - | - | -
hydrogenase (ubiquinone-8: 2 protons) | Hydrogen [cytosol] + 2 proton [cytosol] + Ubiquinone-8 [cytosol] → 2 proton [extracellular space] + Ubiquinol-8 [cytosol] | several | - | ((g.1841.peg.4047 or g.1841.peg.430) and (g.1841.peg.4415 or g.1841.peg.235)) or ((g.1841.peg.150) and (g.1841.peg.213) and (g.1841.peg.574) and (g.1841.peg.925) and (g.1841.peg.347 or g.1841.peg.1870) and (g.1841.peg.150) and (g.1841.peg.566) and (g.1841.peg.325) and (g.1841.peg.7) and (g.1841.peg.150)) | -
Hydrogenase (menaquinone8: 2 protons) | Hydrogen [cytosol] + 2 proton [cytosol] + Menaquinone 8 [cytosol] → 2 proton [extracellular space] + Menaquinol 8 [cytosol] | several | - | (g.1841.peg.4047 or g.1841.peg.430) and (g.1841.peg.235 or g.1841.peg.4415) | -
cytochrome oxidase bd (menaquinol-8: 2 protons) | 2 proton [cytosol] + Menaquinol 8 [cytosol] + 0.5 O2 [cytosol] → Water [cytosol] + 2 proton [extracellular space] + Menaquinone 8 [cytosol] | several | - | (502347.3.peg.1891 and 502347.3.peg.1892) or (502347.3.peg.203 and 502347.3.peg.204) | -
NADH dehydrogenase (menaquinone-8 & 0 protons) | proton + Menaquinone 8 + Nicotinamide adenine dinucleotide - reduced → Menaquinol 8 + Nicotinamide adenine dinucleotide | cytosol | - | g.1841.peg.1680 | -
Dimethyl sulfoxide reductase (Menaquinol 8) | Dimethyl sulfoxide + Menaquinol 8 → Dimethyl sulfide + Water + Menaquinone 8 | cytosol | - | (g.1841.peg.1181 or g.1841.peg.2860) and (g.1841.peg.1715 or g.1841.peg.1565 or g.1841.peg.2380 or g.1841.peg.1857 or g.1841.peg.1676) | -
biomass340 | 0.0030965 10-Formyltetrahydrofolate + 0.0030965 2-Demethylmenaquinone 8 + 0.0030965 5-Methyltetrahydrofolate + 0.0030965 acyl carrier protein + 0.025011 Peptidoglycan polymer (n subunits) + 0.0030965 Adenosylcobalamin + 0.42793 L-alanine + 0.0030965 S-Adenosyl-L-methionine + 0.2467 L-argininium(1+) + 0.20083 L-asparagine + 0.20083 L-aspartate(1-) + 40.1102 ATP + 0.0030965 calcium(2+) + 0.0030965 Chloride + 0.010648 cardiolipin (tetraoctadecanoyl, n-C18:0) + 0.010648 cardiolipin (14-methyl-hexadecanoyl, anteiso-C17) + 0.010648 cardiolipin (15-methyl-hexadecanoyl, iso-C17) + 0.0030965 Coenzyme A + 0.0030965 Co2+ + 0.025011 core oligosaccharide lipid A + 0.084104 CTP + 0.0030965 Cu2+ + 0.076146 L-cysteine + 0.01622 dATP + 0.015822 dCTP + 0.015822 dGTP + DNA replication + 0.01622 dTTP + 0.0030965 Flavin adenine dinucleotide oxidized + 0.0030965 Fe2+ + 0.0030965 Fe3+ + 0.21909 L-glutamine + 0.21909 L-glutamate(1-) + 0.50987 Glycine + 0.0030965 Reduced glutathione + 0.13541 GTP + 35.5403 Water + 0.079264 L-histidine + 0.2418 L-isoleucine + 0.0030965 potassium + 0.37539 L-leucine + 0.28544 L-lysinium(1+) + 0.1278 L-methionine + 0.0030965 magnesium + 0.0030965 Mn2+ + 0.0030965 Menaquinone 8 + 0.0030965 Nicotinamide adenine dinucleotide + 0.0030965 Nicotinamide adenine dinucleotide phosphate + 0.010648 phosphatidylethanolamine (dioctadecanoyl, n-C18:0) + 0.010648 Phosphatidylethanolamine (14-methyl-hexadecanoyl, anteiso-C17) + 0.010648 Phosphatidylethanolamine (15-methyl-hexadecanoyl, iso-C17) + 0.010648 Phosphatidylglycerol (dioctadecanoyl, n-C18:0) + 0.010648 Phosphatidylglycerol (14-methyl-hexadecanoyl, anteiso-C17) + 0.010648 Phosphatidylglycerol (15-methyl-hexadecanoyl, iso-C17) + 0.15452 L-phenylalanine + 0.0030965 Protoheme + 0.18435 L-proline + Protein biosynthesis + 0.0030965 Putrescine + 0.0030965 Pyridoxal 5-phosphate + 0.0030965 Ubiquinone-8 + 0.0030965 Riboflavin + RNA transcription + 0.17946 L-serine + 0.0030965 Siroheme + 0.0030965 sulfate + 0.0030965 Spermidine + 0.0030965 5,6,7,8-Tetrahydrofolate + 0.0030965 Thiamine diphosphate + 0.21107 L-threonine + 0.047202 L-tryptophan + 0.12068 L-tyrosine + 0.025011 Undecaprenyl diphosphate + 0.090832 UTP + 0.35223 L-valine + 0.0030965 Zinc → 0.025011 Peptidoglycan polymer (n-1 subunits) + 40 ADP + 0.0030965 apoprotein + Produced biomass + 0.0030965 Cobinamide + 0.0030965 5,6-Dimethylbenzimidazole + 40 proton + 39.9969 hydrogenphosphate + 0.4846 Diphosphate | cytosol | - | - | -
Selenate reductase (Menaquinol) | Menaquinol 8 [cytosol] + selenate [extracellular space] → Water [extracellular space] + Menaquinone 8 [cytosol] + selenite [extracellular space] | several | - | 502347.3.peg.2420 and 502347.3.peg.2421 and 502347.3.peg.2422 and 502347.3.peg.2423 and 502347.3.peg.2424 and 502347.3.peg.2425 | -
Trimethylamine N-oxide reductase (menaquinol 8) | proton + Menaquinol 8 + Trimethylamine N-oxide → Water + Menaquinone 8 + trimethylamine | cytosol | - | (g.1841.peg.2860 or g.1841.peg.1181) and (g.1841.peg.2380 or g.1841.peg.1857 or g.1841.peg.1715 or g.1841.peg.1565 or g.1841.peg.1676) | -
Trimethylamine-N-oxide reductase (Menaquinol) | proton [extracellular space] + Menaquinol 8 [cytosol] + Trimethylamine N-oxide [extracellular space] → Water [extracellular space] + Menaquinone 8 [cytosol] + trimethylamine [extracellular space] | several | - | (502347.3.peg.1911 and 502347.3.peg.1912 and 502347.3.peg.1913) or (502347.3.peg.3138 and 502347.3.peg.3139) | -
Hydrogenase (Demethylmenaquinone-8: 2 protons) | 2-Demethylmenaquinone 8 + Hydrogen → 2-Demethylmenaquinol 8 | cytosol | 1.18.99.1 | (g.1841.peg.235 or g.1841.peg.4415) and (g.1841.peg.430 or g.1841.peg.4047) | -
Dimethyl sulfoxide reductase (Demethylmenaquinol 8) | 2-Demethylmenaquinol 8 + Dimethyl sulfoxide → 2-Demethylmenaquinone 8 + Dimethyl sulfide + Water | cytosol | - | (g.1841.peg.1676 or g.1841.peg.2380 or g.1841.peg.1857 or g.1841.peg.1715 or g.1841.peg.1565) and (g.1841.peg.1181 or g.1841.peg.2860) | -
NADH dehydrogenase (demethylmenaquinone-8 & 0 protons) | 2-Demethylmenaquinone 8 + proton + Nicotinamide adenine dinucleotide - reduced → 2-Demethylmenaquinol 8 + Nicotinamide adenine dinucleotide | cytosol | - | g.1841.peg.1680 | -
Selenate reductase (2-demethylmenaquinone) | 2-Demethylmenaquinol 8 [cytosol] + selenate [extracellular space] → 2-Demethylmenaquinone 8 [cytosol] + Water [extracellular space] + selenite [extracellular space] | several | - | 502347.3.peg.2420 and 502347.3.peg.2421 and 502347.3.peg.2422 and 502347.3.peg.2423 and 502347.3.peg.2424 and 502347.3.peg.2425 | -
Trimethylamine N-oxide reductase (demethylmenaquinol 8) | 2-Demethylmenaquinol 8 + proton + Trimethylamine N-oxide → 2-Demethylmenaquinone 8 + Water + trimethylamine | cytosol | - | (g.1841.peg.2380 or g.1841.peg.1857 or g.1841.peg.1715 or g.1841.peg.1565 or g.1841.peg.1676) and (g.1841.peg.2860 or g.1841.peg.1181) | -
Trimethylamine-N-oxide reductase (2-demethylmenaquinone) | 2-Demethylmenaquinol 8 [cytosol] + proton [extracellular space] + Trimethylamine N-oxide [extracellular space] → 2-Demethylmenaquinone 8 [cytosol] + Water [extracellular space] + trimethylamine [extracellular space] | several | - | (502347.3.peg.1911 and 502347.3.peg.1912 and 502347.3.peg.1913) or (502347.3.peg.3138 and 502347.3.peg.3139) | -
NADH dehydrogenase (ubiquinone-8 ) | proton + Nicotinamide adenine dinucleotide - reduced + Ubiquinone-8 → Nicotinamide adenine dinucleotide + Ubiquinol-8 | cytosol | - | g.1841.peg.1680 | -
NADH dehydrogenase (ubiquinone-8 & 3.5 protons) | 4.5 proton [cytosol] + Nicotinamide adenine dinucleotide - reduced [cytosol] + Ubiquinone-8 [cytosol] → 3.5 proton [extracellular space] + Nicotinamide adenine dinucleotide [cytosol] + Ubiquinol-8 [cytosol] | several | 1.6.5.3 | (g.1841.peg.478) and (g.1841.peg.730) and (g.1841.peg.83) and (g.1841.peg.371) and (g.1841.peg.310) and (g.1841.peg.59) and (g.1841.peg.198) and (g.1841.peg.598) and (g.1841.peg.886) and (g.1841.peg.239) and (g.1841.peg.916) and (g.1841.peg.991) and (g.1841.peg.114) and (g.1841.peg.916) | -
Cytochrome c nitrite reductase | 6 Ferricytochrome c + 2 Water + Ammonium ⇌ 6 Ferrocytochrome C + 8 proton + Nitrite | cytosol | - | g.1841.peg.2783 | -
nitrite Reductase (NADH) | 5 proton + 3 Nicotinamide adenine dinucleotide - reduced + Nitrite → 2 Water + 3 Nicotinamide adenine dinucleotide + Ammonium | cytosol | 1.7.1.15, 1.7.1.4 | 502347.3.peg.375 and 502347.3.peg.376 | -
Nitrite reductase (NADP) | 5 proton + 3 Nicotinamide adenine dinucleotide phosphate - reduced + Nitrite → 2 Water + 3 Nicotinamide adenine dinucleotide phosphate + Ammonium | cytosol | 1.7.1.4 | 502347.3.peg.375 and 502347.3.peg.376 | -